One subsystem of Path2Models BMID000000140578, a genome-scale metabolic model of Mycobacterium sp. (strain Spyr1): 19 reactions and 19 genes.
The model assigns no subsystems; reactions are grouped by the KEGG pathway of their KEGG reaction, so a group may be only a fragment of its pathway. Arrows are two-way because the pipeline did not curate directions.

1. D-fructose-1,6-bisphosphate D-glyceraldehyde-3-phosphate-lyase (glycerone-phosphate-forming), EC 4.1.2.13
   D-fructofuranose 1,6-bisphosphate(4-) ⇌ D-glyceraldehyde 3-phosphate + glycerone phosphate  (intracellular)
   Genes: Mspyr1_05420 or Mspyr1_28920

2. D-glyceraldehyde-3-phosphate:NAD+ oxidoreductase (phosphorylating), EC 1.2.1.12, 1.2.1.13, 1.2.1.59
   H(+) + NADH(2-) + 3-phosphonato-D-glyceroyl phosphate(4-) ⇌ D-glyceraldehyde 3-phosphate + NAD(+) + phosphate  (intracellular)
   Genes: Mspyr1_30520

3. D-glyceraldehyde-3-phosphate aldose-ketose-isomerase, EC 5.3.1.1
   glycerone phosphate ⇌ D-glyceraldehyde 3-phosphate  (intracellular)
   Genes: Mspyr1_30500

4. Sedoheptulose-7-phosphate:D-glyceraldehyde-3-phosphate glycolaldehyde transferase, EC 2.2.1.1
   sedoheptulose 7-phosphate(2-) + D-glyceraldehyde 3-phosphate ⇌ D-xylulose 5-phosphate(2-) + D-ribose 5-phosphate  (intracellular)
   Genes: Mspyr1_30350

5. D-ribose-5-phosphate aldose-ketose-isomerase, EC 5.3.1.20, 5.3.1.6
   D-ribulose 5-phosphate(2-) ⇌ D-ribose 5-phosphate  (intracellular)
   Genes: Mspyr1_20130

6. D-Ribulose-5-phosphate 3-epimerase, EC 5.1.3.1
   D-xylulose 5-phosphate(2-) ⇌ D-ribulose 5-phosphate(2-)  (intracellular)
   Genes: Mspyr1_30690

7. D-Fructose 6-phosphate:D-glyceraldehyde-3-phosphate glycolaldehyde transferase, EC 2.2.1.1
   D-xylulose 5-phosphate(2-) + D-erythrose 4-phosphate(2-) ⇌ D-glyceraldehyde 3-phosphate + beta-D-fructofuranose 6-phosphate(2-)  (intracellular)
   Genes: Mspyr1_30350

8. D-Xylulose 5-phosphate D-glyceraldehyde-3-phosphate-lyase (adding phosphate; acetyl-phosphate-forming), EC 4.1.2.22, 4.1.2.9
   H2O + acetyl phosphate(2-) + D-glyceraldehyde 3-phosphate ⇌ D-xylulose 5-phosphate(2-) + phosphate  (intracellular)
   Genes: Mspyr1_26720 or Mspyr1_54760

9. D-glyceraldehyde-3-phosphate:NADP+ oxidoreductase (phosphorylating), EC 1.2.1.13, 1.2.1.59
   H(+) + 3-phosphonato-D-glyceroyl phosphate(4-) + NADPH ⇌ NADP(+) + D-glyceraldehyde 3-phosphate + phosphate  (intracellular)
   Genes: Mspyr1_30520

10. (S)-malate:NADP+ oxidoreductase, EC 1.1.1.299, 1.1.1.82
   H(+) + oxaloacetate + NADPH ⇌ NADP(+) + (S)-malate  (intracellular)
   Genes: Mspyr1_26700

11. (S)-malate:NAD+ oxidoreductase, EC 1.1.1.299, 1.1.1.37, 1.1.1.38
   H(+) + NADH(2-) + oxaloacetate ⇌ NAD(+) + (S)-malate  (intracellular)
   Genes: Mspyr1_26700

12. (S)-malate:NAD+ oxidoreductase (decarboxylating), EC 1.1.1.38, 1.1.1.39, 1.1.1.40, 4.1.1.3
   NAD(+) + (S)-malate ⇌ NADH(2-) + CO(2) + pyruvate  (intracellular)
   Genes: Mspyr1_16460

13. phosphate:oxaloacetate carboxy-lyase (adding phosphate;phosphoenolpyruvate-forming), EC 4.1.1.31
   H(+) + oxaloacetate + phosphate ⇌ CO(2) + H2O + phosphoenolpyruvate  (intracellular)
   Genes: Mspyr1_30480 or Mspyr1_03040

14. ATP:oxaloacetate carboxy-lyase (transphosphorylating;phosphoenolpyruvate-forming), EC 4.1.1.49
   CO(2) + ADP + phosphoenolpyruvate ⇌ ATP + oxaloacetate  (intracellular)
   Genes: Mspyr1_03040 or Mspyr1_30480

15. L-Aspartate:2-oxoglutarate aminotransferase, EC 2.6.1.1
   oxaloacetate + L-glutamate ⇌ 2-oxoglutarate + L-aspartate(1-)  (intracellular)
   Genes: Mspyr1_04960

16. L-Alanine:2-oxoglutarate aminotransferase, EC 2.6.1.2
   pyruvate + L-glutamate ⇌ 2-oxoglutarate + L-alanine zwitterion  (intracellular)
   Genes: Mspyr1_04960 or Mspyr1_33610

17. D-Fructose-1,6-bisphosphate 1-phosphohydrolase, EC 3.1.3.11
   H2O + D-fructofuranose 1,6-bisphosphate(4-) ⇌ beta-D-fructofuranose 6-phosphate(2-) + phosphate  (intracellular)
   Genes: Mspyr1_14900 or Mspyr1_35900 or Mspyr1_44050

18. Sedoheptulose 1,7-bisphosphate D-glyceraldehyde-3-phosphate-lyase, EC 4.1.2.-, 4.1.2.13
   D-erythrose 4-phosphate(2-) + glycerone phosphate ⇌ sedoheptulose 1,7-bisphosphate(4-)  (intracellular)
   Genes: Mspyr1_05420 or Mspyr1_28920

19. ATP:3-phospho-D-glycerate 1-phosphotransferase, EC 2.7.2.3
   3-phosphonato-D-glyceroyl phosphate(4-) + ADP ⇌ 3-phospho-D-glycerate + ATP  (intracellular)
   Genes: Mspyr1_30510

Subsystem: Carbon fixation in photosynthetic organisms